Reactions with no subsystem in an organism or community that the file does not name
Subsystem of bg11-EX_photon_e:127.48-control_30Context_Model (extrevaro/e-merlin), a genome-scale metabolic model of an organism or community that the file does not name. It holds 1 reaction and 2 genes.

1. Ferredoxin thioredoxin reductase, EC 1.8.7.2
   2 H+ + 2 Reduced ferredoxin + Oxidized thioredoxin -> 2 Oxidized ferredoxin + Reduced thioredoxin  (cytosol)
   Genes: SGL_RS14680 and SGL_RS14935